One subsystem of GCA_900637515.1 (dienerlab/2026_strain_course), a genome-scale metabolic model of an organism or community that the file does not name: 75 reactions and 5 genes.

reaction | equation | compartment | EC | gene rule | PMID
Dodecanoyl-[acyl-carrier protein]:malonyl-CoA C-acyltransferase(decarboxylating, oxoacyl- and enoyl-reducing) | H+ + NADH + (2E)-Dodecenoyl-[acp] -> NAD + Dodecanoyl-ACP | cytosol | 1.3.1.9 | LR134375_1_1194 or LR134375_1_1201 | -
dodecanoyl-[acyl-carrier-protein]:malonyl-[acyl-carrier-protein] C-acyltransferase (decarboxylating) | H+ + Dodecanoyl-ACP + Malonyl-acyl-carrierprotein- -> CO2 + 3-oxotetradecanoyl-acp + ACP | cytosol | 2.3.1.179, 2.3.1.41 | LR134375_1_1189 or LR134375_1_1195 | -
(3R)-3-Hydroxytetradecanoyl-[acyl-carrier-protein]:NADP+ oxidoreductase | NADP + HMA <-> H+ + NADPH + 3-oxotetradecanoyl-acp | cytosol | 1.1.1.100 | LR134375_1_1192 | -
(3R)-3-Hydroxybutanoyl-[acyl-carrier-protein] hydro-lyase | (R)-3-Hydroxybutanoyl-[acyl-carrier protein] -> H2O + But-2-enoyl-[acyl-carrier protein] | cytosol | 4.2.1.59 | - | -
Butyryl-[acyl-carrier protein]:malonyl-CoA C-acyltransferase(decarboxylating, oxoacyl- and enoyl-reducing) | H+ + NADH + But-2-enoyl-[acyl-carrier protein] -> NAD + Butyryl-ACP | cytosol | 1.3.1.9 | LR134375_1_1194 or LR134375_1_1201 | -
butyryl-[acyl-carrier protein]:malonyl-[acyl-carrier-protein] C-acyltransferase (decarboxylating) | H+ + Butyryl-ACP + Malonyl-acyl-carrierprotein- -> CO2 + 3-Oxohexanoyl-[acp] + ACP | cytosol | 2.3.1.179, 2.3.1.41 | LR134375_1_1189 or LR134375_1_1195 | -
(3R)-3-Hydroxyhexanoyl-[acyl-carrier-protein]:NADP+ oxidoreductase | NADP + D-3-Hydroxyhexanoyl-[acp] <-> H+ + NADPH + 3-Oxohexanoyl-[acp] | cytosol | 1.1.1.100 | LR134375_1_1192 | -
3-hydroxyacyl-[acyl-carrier-protein] dehydratase (n-C4:0) | (R)-3-Hydroxyacyl-[acyl-carrier protein] <-> H2O + But-2-enoyl-[acyl-carrier protein] | cytosol | 4.2.1.59 | - | -
(3R)-3-Hydroxybutanoyl-[acyl-carrier-protein] hydro-lyase | D-3-Hydroxyhexanoyl-[acp] <-> H2O + (2E)-Hexenoyl-[acp] | cytosol | 4.2.1.59 | - | -
Hexanoyl-[acyl-carrier protein]:malonyl-CoA C-acyltransferase(decarboxylating, oxoacyl- and enoyl-reducing) | H+ + NADH + (2E)-Hexenoyl-[acp] -> NAD + Hexanoyl-ACP | cytosol | 1.3.1.9 | LR134375_1_1194 or LR134375_1_1201 | -
hexanoyl-[acyl-carrier protein]:malonyl-[acyl-carrier-protein] C-acyltransferase (decarboxylating) | H+ + Hexanoyl-ACP + Malonyl-acyl-carrierprotein- -> CO2 + 3-oxooctanoyl-acp + ACP | cytosol | 2.3.1.179, 2.3.1.41 | LR134375_1_1189 or LR134375_1_1195 | -
(3R)-3-Hydroxyoctanoyl-[acyl-carrier-protein]:NADP+ oxidoreductase | NADP + (R)-3-Hydroxyoctanoyl-[acyl-carrier protein] <-> H+ + NADPH + 3-oxooctanoyl-acp | cytosol | 1.1.1.100 | LR134375_1_1192 | -
(3R)-3-Hydroxypalmitoyl-[acyl-carrier-protein] hydro-lyase | R-3-hydroxypalmitoyl-acyl-carrierprotein- <-> H2O + (2E)-Hexadecenoyl-[acp] | cytosol | 4.2.1.59 | - | -
Hexadecanoyl-[acyl-carrier protein]:malonyl-CoA C-acyltransferase(decarboxylating, oxoacyl- and enoyl-reducing) | H+ + NADH + (2E)-Hexadecenoyl-[acp] -> NAD + hexadecanoyl-acp | cytosol | 1.3.1.9 | LR134375_1_1194 or LR134375_1_1201 | -
trans hexadecenoyl-[acp] reductase | H+ + NADH + (2E)-Hexadecenoyl-[acp] -> NAD + Palmitoyl-ACP | cytosol | 1.3.1.9 | LR134375_1_1194 or LR134375_1_1201 | -
3-oxoacyl-[acyl-carrier-protein] synthase (n-C18:0) | H+ + Malonyl-acyl-carrierprotein- + Palmitoyl-ACP -> CO2 + ACP + 3-Oxooctadecanoyl-[acyl-carrier protein] | cytosol | 2.3.1.179, 2.3.1.41 | LR134375_1_1189 | -
3-oxoacyl-[acyl-carrier-protein] reductase (n-C18:0) | H+ + NADPH + 3-Oxooctadecanoyl-[acyl-carrier protein] <-> NADP + R-3-Hydroxyoctadecanoyl-acyl-carrierprotein- | cytosol | 1.1.1.100 | LR134375_1_1192 | -
3-hydroxyacyl-[acyl-carrier-protein] dehydratase (n-C18:0) | R-3-Hydroxyoctadecanoyl-acyl-carrierprotein- -> H2O + trans-octadec-2-enoyl-[acyl-carrier protein] | cytosol | 4.2.1.59 | - | -
(3R)-3-Hydroxybutanoyl-[acyl-carrier-protein] hydro-lyase | (R)-3-Hydroxyoctanoyl-[acyl-carrier protein] -> H2O + (2E)-Octenoyl-[acp] | cytosol | 4.2.1.59 | - | -
Octanoyl-[acyl-carrier protein]:malonyl-CoA C-acyltransferase(decarboxylating, oxoacyl- and enoyl-reducing) | H+ + NADH + (2E)-Octenoyl-[acp] -> NAD + Octanoyl-ACP | cytosol | 1.3.1.9 | LR134375_1_1194 or LR134375_1_1201 | -
Octanoyl-[acyl-carrier protein]:malonyl-[acyl-carrier-protein] C-acyltransferase (decarboxylating) | H+ + Octanoyl-ACP + Malonyl-acyl-carrierprotein- -> CO2 + 3-oxodecanoyl-acp + ACP | cytosol | 2.3.1.179, 2.3.1.41 | LR134375_1_1189 or LR134375_1_1195 | -
(3R)-3-Hydroxydecanoyl-[acyl-carrier-protein]:NADP+ oxidoreductase | H+ + NADPH + 3-oxodecanoyl-acp -> NADP + (R)-3-Hydroxydecanoyl-[acyl-carrier protein] | cytosol | 1.1.1.100 | LR134375_1_1192 | -
(3R)-3-Hydroxybutanoyl-[acyl-carrier-protein] hydro-lyase | (R)-3-Hydroxydecanoyl-[acyl-carrier protein] <-> H2O + (2E)-Decenoyl-[acp] | cytosol | 4.2.1.59 | - | -
Decanoyl-[acyl-carrier protein]:malonyl-CoA C-acyltransferase(decarboxylating, oxoacyl- and enoyl-reducing) | H+ + NADH + (2E)-Decenoyl-[acp] -> NAD + Decanoyl-ACP | cytosol | 1.3.1.9 | LR134375_1_1194 or LR134375_1_1201 | -
Decanoyl-[acyl-carrier protein]:malonyl-[acyl-carrier-protein] C-acyltransferase (decarboxylating) | H+ + Decanoyl-ACP + Malonyl-acyl-carrierprotein- -> CO2 + 3-oxododecanoyl-acp + ACP | cytosol | 2.3.1.179, 2.3.1.41 | LR134375_1_1189 or LR134375_1_1195 | -
(3R)-3-Hydroxydodecanoyl-[acyl-carrier-protein]:NADP+ oxidoreductase | NADP + D-3-Hydroxydodecanoyl-[acp] <-> H+ + NADPH + 3-oxododecanoyl-acp | cytosol | 1.1.1.100 | LR134375_1_1192 | -
(3R)-3-Hydroxypalmitoyl-[acyl-carrier-protein] hydro-lyase | HMA <-> H2O + (2E)-Tetradecenoyl-[acp] | cytosol | 4.2.1.59 | - | -
Tetradecanoyl-[acyl-carrier protein]:malonyl-CoA C-acyltransferase(decarboxylating, oxoacyl- and enoyl-reducing) | H+ + NADH + (2E)-Tetradecenoyl-[acp] -> NAD + Myristoyl-ACP | cytosol | 1.3.1.9 | LR134375_1_1194 or LR134375_1_1201 | -
Tetradecanoyl-[acyl-carrier protein]:malonyl-[acyl-carrier-protein] C-acyltransferase (decarboxylating) | H+ + Myristoyl-ACP + Malonyl-acyl-carrierprotein- -> CO2 + 3-oxohexadecanoyl-acp + ACP | cytosol | 2.3.1.179, 2.3.1.41 | LR134375_1_1189 or LR134375_1_1195 | -
(3R)-3-Hydroxypalmitoyl-[acyl-carrier-protein]:NADP+ oxidoreductase | NADP + R-3-hydroxypalmitoyl-acyl-carrierprotein- <-> H+ + NADPH + 3-oxohexadecanoyl-acp | cytosol | 1.1.1.100 | LR134375_1_1192 | -
(3R)-3-Hydroxybutanoyl-[acyl-carrier protein]:NADP+ oxidoreductase | NADP + (R)-3-Hydroxybutanoyl-[acyl-carrier protein] <-> H+ + NADPH + Acetoacetyl-ACP | cytosol | 1.1.1.100 | LR134375_1_1192 | -
Acyl-[acyl-carrier-protein]:malonyl-[acyl-carrier-protein] C-acyltransferase (decarboxylating) | H+ + Malonyl-acyl-carrierprotein- + Acetyl-ACP -> CO2 + Acetoacetyl-ACP + ACP | cytosol | 2.3.1.179, 2.3.1.41 | LR134375_1_1189 or LR134375_1_1195 | -
4-methyl-3-oxo-hexanoyl-ACP:NADP+ oxidoreductase | H+ + NADPH + 4-methyl-3-oxo-hexanoyl-ACP <-> NADP + 4-methyl-3-hydroxy-hexanoyl-ACP | cytosol | 1.1.1.100 | LR134375_1_1192 | -
6-methyl-3-oxo-octanoyl-ACP:NADP+ oxidoreductase | H+ + NADPH + 6-methyl-3-oxo-octanoyl-ACP <-> NADP + 6-methyl-3-hydroxy-octanoyl-ACP | cytosol | 1.1.1.100 | LR134375_1_1192 | -
8-methyl-3-oxo-decanoyl-ACP:NADP+ oxidoreductase | H+ + NADPH + 8-methyl-3-oxo-decanoyl-ACP <-> NADP + 8-methyl-3-hydroxy-decanoyl-ACP | cytosol | 1.1.1.100 | LR134375_1_1192 | -
10-methyl-3-oxo-dodecanoyl-ACP:NADP+ oxidoreductase | H+ + NADPH + 10-methyl-3-oxo-dodecanoyl-ACP <-> NADP + 10-methyl-3-hydroxy-dodecanoyl-ACP | cytosol | 1.1.1.100 | LR134375_1_1192 | -
12-methyl-3-oxo-tetra-decanoyl-ACP:NADP+ oxidoreductase | H+ + NADPH + 12-methyl-3-oxo-tetra-decanoyl-ACP <-> NADP + 12-methyl-3-hydroxy-tetra-decanoyl-ACP | cytosol | 1.1.1.100 | LR134375_1_1192 | -
14-methyl-3-oxo-hexa-decanoyl-ACP:NADP+ oxidoreductase | H+ + NADPH + 14-methyl-3-oxo-hexa-decanoyl-ACP <-> NADP + 14-methyl-3-hydroxy-hexa-decanoyl-ACP | cytosol | 1.1.1.100 | LR134375_1_1192 | -
5-methyl-3-oxo-hexanoyl-ACP:NADP+ oxidoreductase | H+ + NADPH + 5-methyl-3-oxo-hexanoyl-ACP <-> NADP + 5-methyl-3-hydroxy-hexanoyl-ACP | cytosol | 1.1.1.100 | LR134375_1_1192 | -
7-methyl-3-oxo-octanoyl-ACP:NADP+ oxidoreductase | H+ + NADPH + 7-methyl-3-oxo-octanoyl-ACP <-> NADP + 7-methyl-3-hydroxy-octanoyl-ACP | cytosol | 1.1.1.100 | LR134375_1_1192 | -
9-methyl-3-oxo-decanoyl-ACP:NADP+ oxidoreductase | H+ + NADPH + 9-methyl-3-oxo-decanoyl-ACP <-> NADP + 9-methyl-3-hydroxy-decanoyl-ACP | cytosol | 1.1.1.100 | LR134375_1_1192 | -
11-methyl-3-oxo-dodecanoyl-ACP:NADP+ oxidoreductase | H+ + NADPH + 11-methyl-3-oxo-dodecanoyl-ACP <-> NADP + 11-methyl-3-hydroxy-dodecanoyl-ACP | cytosol | 1.1.1.100 | LR134375_1_1192 | -
13-methyl-3-oxo-tetra-decanoyl-ACP:NADP+ oxidoreductase | H+ + NADPH + 13-methyl-3-oxo-tetra-decanoyl-ACP <-> NADP + 13-methyl-3-hydroxy-tetra-decanoyl-ACP | cytosol | 1.1.1.100 | LR134375_1_1192 | -
15-methyl-3-oxo-hexa-decanoyl-ACP:NADP+ oxidoreductase | H+ + NADPH + 15-methyl-3-oxo-hexa-decanoyl-ACP <-> NADP + 15-methyl-3-hydroxy-hexa-decanoyl-ACP | cytosol | 1.1.1.100 | LR134375_1_1192 | -
4-methyl-3-oxo-pentanoyl-ACP:NADP+ oxidoreductase | H+ + NADPH + 4-methyl-3-oxo-pentanoyl-ACP <-> NADP + 4-methyl-3-hydroxy-pentanoyl-ACP | cytosol | 1.1.1.100 | LR134375_1_1192 | -
6-methyl-3-oxo-heptanoyl-ACP:NADP+ oxidoreductase | H+ + NADPH + 6-methyl-3-oxo-heptanoyl-ACP <-> NADP + 6-methyl-3-hydroxy-heptanoyl-ACP | cytosol | 1.1.1.100 | LR134375_1_1192 | -
8-methyl-3-oxo-nonanoyl-ACP:NADP+ oxidoreductase | H+ + NADPH + 8-methyl-3-oxo-nonanoyl-ACP <-> NADP + 8-methyl-3-hydroxy-nonanoyl-ACP | cytosol | 1.1.1.100 | LR134375_1_1192 | -
10-methyl-3-oxo-undecanoyl-ACP:NADP+ oxidoreductase | H+ + NADPH + 10-methyl-3-oxo-undecanoyl-ACP <-> NADP + 10-methyl-3-hydroxy-undecanoyl-ACP | cytosol | 1.1.1.100 | LR134375_1_1192 | -
12-methyl-3-oxo-tridecanoyl-ACP:NADP+ oxidoreductase | H+ + NADPH + 12-methyl-3-oxo-tridecanoyl-ACP <-> NADP + 12-methyl-3-hydroxy-tridecanoyl-ACP | cytosol | 1.1.1.100 | LR134375_1_1192 | -
14-methyl-3-oxo-pentadecanoyl-ACP:NADP+ oxidoreductase | H+ + NADPH + 14-methyl-3-oxo-pentadecanoyl-ACP <-> NADP + 14-methyl-3-hydroxy-pentadecanoyl-ACP | cytosol | 1.1.1.100 | LR134375_1_1192 | -
3-Hydroxyoctodecanoyl-ACP:NADP+ oxidoreductase | H+ + NADPH + 3-Oxooctodecanoyl-ACP <-> NADP + 3-Hydroxyoctodecanoyl-ACP | cytosol | 1.1.1.100 | LR134375_1_1192 | -
acyl-[acyl-carrier-protein]:NAD+ oxidoreductase | H+ + NADH + trans-2,3-Dehydroacyl-[acyl-carrier protein] -> NAD + Acyl-[acyl-carrier protein] | cytosol | 1.3.1.9 | LR134375_1_1194 or LR134375_1_1201 | -
(3R)-3-Hydroxypalmitoyl-[acyl-carrier protein] hydro-lyase | R-3-hydroxypalmitoyl-acyl-carrierprotein- <-> H2O + 2-Hexadecenoyl-[acyl-carrier protein] | cytosol | 4.2.1.59 | - | -
rxn07579 | H+ + NADH + (2E)-Octadecenoyl-[acp] -> NAD + Stearoyl-[acyl-carrier protein] | cytosol | 1.3.1.9 | LR134375_1_1194 or LR134375_1_1201 | -
3-oxoacyl-[acyl-carrier-protein] synthase (n-C12:1) | H+ + Malonyl-acyl-carrierprotein- + cis-dec-3-enoyl-[acyl-carrier protein] -> CO2 + ACP + 3-oxo-cis-dodec-5-enoyl-[acyl-carrier protein] | cytosol | 2.3.1.179, 2.3.1.41 | LR134375_1_1189 | -
3-oxoacyl-[acyl-carrier-protein] reductase (n-C12:1) | H+ + NADPH + 3-oxo-cis-dodec-5-enoyl-[acyl-carrier protein] <-> NADP + (R)-3-hydroxy-cis-dodec-5-enoyl-[acyl-carrier protein] | cytosol | 1.1.1.100 | LR134375_1_1192 | -
3-hydroxyacyl-[acyl-carrier-protein] dehydratase (n-C12:1) | (R)-3-hydroxy-cis-dodec-5-enoyl-[acyl-carrier protein] -> H2O + trans-3-cis-5-dodecenoyl-[acyl-carrier protein] | cytosol | 4.2.1.59 | - | -
enoyl-[acyl-carrier-protein] reductase (NADH) (n-C12:1) | H+ + NADH + trans-3-cis-5-dodecenoyl-[acyl-carrier protein] <-> NAD + cis-dodec-5-enoyl-[acyl-carrier protein] | cytosol | 1.3.1.9 | LR134375_1_1194 or LR134375_1_1201 | -
3-oxoacyl-[acyl-carrier-protein] synthase (n-C14:1) | H+ + Malonyl-acyl-carrierprotein- + cis-dodec-5-enoyl-[acyl-carrier protein] -> CO2 + ACP + 3-oxo-cis-myristol-7-eoyl-[acyl-carrier protein] | cytosol | 2.3.1.179, 2.3.1.41 | LR134375_1_1189 | -
3-oxoacyl-[acyl-carrier-protein] reductase (n-C14:1) | H+ + NADPH + 3-oxo-cis-myristol-7-eoyl-[acyl-carrier protein] <-> NADP + (R)-3-hydroxy-cis-myristol-7-eoyl-[acyl-carrier protein] | cytosol | 1.1.1.100 | LR134375_1_1192 | -
3-hydroxyacyl-[acyl-carrier-protein] dehydratase (n-C14:1) | (R)-3-hydroxy-cis-myristol-7-eoyl-[acyl-carrier protein] -> H2O + trans-3-cis-7-myristoleoyl-[acyl-carrier protein] | cytosol | 4.2.1.59 | - | -
enoyl-[acyl-carrier-protein] reductase (NADH) (n-C14:1) | H+ + NADH + trans-3-cis-7-myristoleoyl-[acyl-carrier protein] <-> NAD + Tetradecenoyl-ACP | cytosol | 1.3.1.9 | LR134375_1_1194 or LR134375_1_1201 | -
3-oxoacyl-[acyl-carrier-protein] synthase (n-C16:1) | H+ + Malonyl-acyl-carrierprotein- + Tetradecenoyl-ACP -> CO2 + ACP + 3-oxo-cis-palm-9-eoyl-[acyl-carrier protein] | cytosol | 2.3.1.179, 2.3.1.41 | LR134375_1_1189 | -
3-oxoacyl-[acyl-carrier-protein] reductase (n-C16:1) | H+ + NADPH + 3-oxo-cis-palm-9-eoyl-[acyl-carrier protein] <-> NADP + (R)-3-hydroxy-cis-palm-9-eoyl-[acyl-carrier protein] | cytosol | 1.1.1.100 | LR134375_1_1192 | -
3-hydroxyacyl-[acyl-carrier-protein] dehydratase (n-C16:1) | (R)-3-hydroxy-cis-palm-9-eoyl-[acyl-carrier protein] -> H2O + trans-3-cis-9-palmitoleoyl-[acyl-carrier protein] | cytosol | 4.2.1.59 | - | -
enoyl-[acyl-carrier-protein] reductase (NADH) (n-C16:1) | H+ + NADH + trans-3-cis-9-palmitoleoyl-[acyl-carrier protein] <-> NAD + Hexadecenoyl-ACP | cytosol | 1.3.1.9 | LR134375_1_1194 or LR134375_1_1201 | -
3-oxoacyl-[acyl-carrier-protein] synthase (n-C18:1) | H+ + Malonyl-acyl-carrierprotein- + Hexadecenoyl-ACP -> CO2 + ACP + 3-oxo-cis-vacc-11-enoyl-[acyl-carrier protein] | cytosol | 2.3.1.179, 2.3.1.41 | LR134375_1_1189 | -
3-oxoacyl-[acyl-carrier-protein] reductase (n-C18:1) | H+ + NADPH + 3-oxo-cis-vacc-11-enoyl-[acyl-carrier protein] <-> NADP + (R)-3-hydroxy-cis-vacc-11-enoyl-[acyl-carrier protein] | cytosol | 1.1.1.100 | LR134375_1_1192 | -
3-hydroxyacyl-[acyl-carrier-protein] dehydratase (n-C18:1) | (R)-3-hydroxy-cis-vacc-11-enoyl-[acyl-carrier protein] -> H2O + trans-3-cis-11-vacceoyl-[acyl-carrier protein] | cytosol | 4.2.1.59 | - | -
enoyl-[acyl-carrier-protein] reductase (NADH) (n-C18:1) | H+ + NADH + trans-3-cis-11-vacceoyl-[acyl-carrier protein] <-> NAD + Octadecenoyl-ACP | cytosol | 1.3.1.9 | LR134375_1_1194 or LR134375_1_1201 | -
b-ketoacyl synthetase (Iso-C14:0) | 12 H+ + 8 NADPH + 4 Malonyl-acyl-carrierprotein- + Iso-C6:0 ACP -> 4 H2O + 4 CO2 + 8 NADP + 4 ACP + Iso-C14:0 ACP | cytosol | 2.3.1.179, 2.3.1.41 | LR134375_1_1189 | -
b-ketoacyl synthetase (Iso-C15:0) | 12 H+ + 8 NADPH + 4 Malonyl-acyl-carrierprotein- + Iso-C7:0 ACP -> 4 H2O + 4 CO2 + 8 NADP + 4 ACP + iso-C15:0 ACP | cytosol | 2.3.1.179, 2.3.1.41 | LR134375_1_1189 | -
b-ketoacyl synthetase (C15:0) | 15 H+ + 10 NADPH + 5 Malonyl-acyl-carrierprotein- + Fatty Acid (n-C5:0 ACP) -> 5 H2O + 5 CO2 + 10 NADP + 5 ACP + pentadecanoyl-ACP (n-C15:0ACP) | cytosol | 2.3.1.179, 2.3.1.41 | LR134375_1_1189 | -
b-ketoacyl synthetase (Iso-C16:0) | 15 H+ + 10 NADPH + 5 Malonyl-acyl-carrierprotein- + Iso-C6:0 ACP -> 5 H2O + 5 CO2 + 10 NADP + 5 ACP + Iso-C16:0 ACP | cytosol | 2.3.1.179, 2.3.1.41 | LR134375_1_1189 | -
b-ketoacyl synthetase (C17:0) | 18 H+ + 12 NADPH + 6 Malonyl-acyl-carrierprotein- + Fatty Acid (n-C5:0 ACP) -> 6 H2O + 6 CO2 + 12 NADP + 6 ACP + heptadecanoyl-ACP (n-C17:0ACP) | cytosol | 2.3.1.179, 2.3.1.41 | LR134375_1_1189 | -

Subsystem: gondoate biosynthesis (anaerobic)